One subsystem of ecModel_batch (SysBioChalmers/EnzymeConstrained_humanModels), a genome-scale metabolic model of Homo sapiens: 50 reactions and 8 genes.

reaction | equation | compartment | EC | gene rule | PMID
(No1) | H2O [cytosol] + sulfoglycolithocholate [cytosol] + 4.2867e-05 prot_P08842 [extracellular] → glycolithocholate [cytosol] + H+ [cytosol] + sulfate [cytosol] | several | - | STS | -
HMR_1862 | glycocholate [extracellular] + Na+ [extracellular] → glycocholate [cytosol] + Na+ [cytosol] | several | - | SLC10A1 or SLC10A2 | -
(reversible) | glycocholate [cytosol] + GSH [extracellular] + HCO3- [extracellular] → glycocholate [extracellular] + GSH [cytosol] + HCO3- [cytosol] | several | - | SLC7A9 or SLCO1A2 or SLCO1B3 | -
HMR_1863 | glycocholate [extracellular] + 2 Na+ [extracellular] → glycocholate [cytosol] + 2 Na+ [cytosol] | several | - | SLC10A1 or SLC10A2 | -
(reversible) | glutathionyl-leukotriene C4 [extracellular] + glycocholate [cytosol] + HCO3- [extracellular] → glutathionyl-leukotriene C4 [cytosol] + glycocholate [extracellular] + HCO3- [cytosol] | several | - | SLC7A9 or SLCO1A2 or SLCO1B3 | -
HMR_1880 | cholate [extracellular] + glutathionyl-leukotriene C4 [cytosol] + HCO3- [cytosol] → cholate [cytosol] + glutathionyl-leukotriene C4 [extracellular] + HCO3- [extracellular] | several | - | SLC7A9 or SLCO1A2 or SLCO1B3 | -
(reversible) | cholate [cytosol] + GSH [extracellular] + HCO3- [extracellular] → cholate [extracellular] + GSH [cytosol] + HCO3- [cytosol] | several | - | SLC7A9 or SLCO1A2 or SLCO1B3 | -
HMR_1875 | cholate [extracellular] + GSH [cytosol] + HCO3- [cytosol] → cholate [cytosol] + GSH [extracellular] + HCO3- [extracellular] | several | - | SLC7A9 or SLCO1A2 or SLCO1B3 | -
(reversible) | cholate [cytosol] + glutathionyl-leukotriene C4 [extracellular] + HCO3- [extracellular] → cholate [extracellular] + glutathionyl-leukotriene C4 [cytosol] + HCO3- [cytosol] | several | - | SLC7A9 or SLCO1A2 or SLCO1B3 | -
HMR_1881 | cholate [extracellular] + HCO3- [cytosol] + S-glutathionyl-2-4-dinitrobenzene [cytosol] → cholate [cytosol] + HCO3- [extracellular] + S-glutathionyl-2-4-dinitrobenzene [extracellular] | several | - | SLC7A9 or SLCO1A2 or SLCO1B3 | -
(reversible) | cholate [cytosol] + HCO3- [extracellular] + S-glutathionyl-2-4-dinitrobenzene [extracellular] → cholate [extracellular] + HCO3- [cytosol] + S-glutathionyl-2-4-dinitrobenzene [cytosol] | several | - | SLC7A9 or SLCO1A2 or SLCO1B3 | -
HMR_1882 | cholate [extracellular] + HCO3- [cytosol] + S-glutathionyl-ethacrynic acid [cytosol] → cholate [cytosol] + HCO3- [extracellular] + S-glutathionyl-ethacrynic acid [extracellular] | several | - | SLC7A9 or SLCO1A2 or SLCO1B3 | -
(reversible) | cholate [cytosol] + HCO3- [extracellular] + S-glutathionyl-ethacrynic acid [extracellular] → cholate [extracellular] + HCO3- [cytosol] + S-glutathionyl-ethacrynic acid [cytosol] | several | - | SLC7A9 or SLCO1A2 or SLCO1B3 | -
HMR_1876 | glycocholate [extracellular] + GSH [cytosol] + HCO3- [cytosol] → glycocholate [cytosol] + GSH [extracellular] + HCO3- [extracellular] | several | - | SLC7A9 or SLCO1A2 or SLCO1B3 | -
(reversible) | glycocholate [cytosol] + HCO3- [extracellular] + S-glutathionyl-2-4-dinitrobenzene [extracellular] → glycocholate [extracellular] + HCO3- [cytosol] + S-glutathionyl-2-4-dinitrobenzene [cytosol] | several | - | SLC7A9 or SLCO1A2 or SLCO1B3 | -
HMR_1883 | glutathionyl-leukotriene C4 [cytosol] + glycocholate [extracellular] + HCO3- [cytosol] → glutathionyl-leukotriene C4 [extracellular] + glycocholate [cytosol] + HCO3- [extracellular] | several | - | SLC7A9 or SLCO1A2 or SLCO1B3 | -
(reversible) | chenodiol [cytosol] + glutathionyl-leukotriene C4 [extracellular] + HCO3- [extracellular] → chenodiol [extracellular] + glutathionyl-leukotriene C4 [cytosol] + HCO3- [cytosol] | several | - | SLC7A9 or SLCO1A2 or SLCO1B3 | -
HMR_1864 | chenodiol [extracellular] + 2 Na+ [extracellular] → chenodiol [cytosol] + 2 Na+ [cytosol] | several | - | SLC10A1 or SLC10A2 | -
(reversible) | chenodiol [cytosol] + HCO3- [extracellular] + S-glutathionyl-2-4-dinitrobenzene [extracellular] → chenodiol [extracellular] + HCO3- [cytosol] + S-glutathionyl-2-4-dinitrobenzene [cytosol] | several | - | SLC7A9 or SLCO1A2 or SLCO1B3 | -
HMR_1886 | chenodiol [extracellular] + glutathionyl-leukotriene C4 [cytosol] + HCO3- [cytosol] → chenodiol [cytosol] + glutathionyl-leukotriene C4 [extracellular] + HCO3- [extracellular] | several | - | SLC7A9 or SLCO1A2 or SLCO1B3 | -
(reversible) | chenodiol [cytosol] + HCO3- [extracellular] + S-glutathionyl-ethacrynic acid [extracellular] → chenodiol [extracellular] + HCO3- [cytosol] + S-glutathionyl-ethacrynic acid [cytosol] | several | - | SLC7A9 or SLCO1A2 or SLCO1B3 | -
HMR_1887 | chenodiol [extracellular] + HCO3- [cytosol] + S-glutathionyl-2-4-dinitrobenzene [cytosol] → chenodiol [cytosol] + HCO3- [extracellular] + S-glutathionyl-2-4-dinitrobenzene [extracellular] | several | - | SLC7A9 or SLCO1A2 or SLCO1B3 | -
(reversible) | GSH [extracellular] + HCO3- [extracellular] + taurocholate [cytosol] → GSH [cytosol] + HCO3- [cytosol] + taurocholate [extracellular] | several | - | SLC7A9 or SLCO1A2 or SLCO1B3 | -
HMR_1877 | GSH [cytosol] + HCO3- [cytosol] + taurocholate [extracellular] → GSH [extracellular] + HCO3- [extracellular] + taurocholate [cytosol] | several | - | SLC7A9 or SLCO1A2 or SLCO1B3 | -
(reversible) | GSH [extracellular] + HCO3- [extracellular] + taurochenodeoxycholate [cytosol] → GSH [cytosol] + HCO3- [cytosol] + taurochenodeoxycholate [extracellular] | several | - | SLC7A9 or SLCO1A2 or SLCO1B3 | -
HMR_1879 | GSH [cytosol] + HCO3- [cytosol] + taurochenodeoxycholate [extracellular] → GSH [extracellular] + HCO3- [extracellular] + taurochenodeoxycholate [cytosol] | several | - | SLC7A9 or SLCO1A2 or SLCO1B3 | -
(reversible) | glycocholate [cytosol] + HCO3- [extracellular] + S-glutathionyl-ethacrynic acid [extracellular] → glycocholate [extracellular] + HCO3- [cytosol] + S-glutathionyl-ethacrynic acid [cytosol] | several | - | SLC7A9 or SLCO1A2 or SLCO1B3 | -
HMR_1884 | glycocholate [extracellular] + HCO3- [cytosol] + S-glutathionyl-2-4-dinitrobenzene [cytosol] → glycocholate [cytosol] + HCO3- [extracellular] + S-glutathionyl-2-4-dinitrobenzene [extracellular] | several | - | SLC7A9 or SLCO1A2 or SLCO1B3 | -
(reversible) | glutathionyl-leukotriene C4 [extracellular] + HCO3- [extracellular] + taurocholate [cytosol] → glutathionyl-leukotriene C4 [cytosol] + HCO3- [cytosol] + taurocholate [extracellular] | several | - | SLC7A9 or SLCO1A2 or SLCO1B3 | -
HMR_1889 | glutathionyl-leukotriene C4 [cytosol] + HCO3- [cytosol] + taurocholate [extracellular] → glutathionyl-leukotriene C4 [extracellular] + HCO3- [extracellular] + taurocholate [cytosol] | several | - | SLC7A9 or SLCO1A2 or SLCO1B3 | -
(reversible) | glutathionyl-leukotriene C4 [extracellular] + HCO3- [extracellular] + taurochenodeoxycholate [cytosol] → glutathionyl-leukotriene C4 [cytosol] + HCO3- [cytosol] + taurochenodeoxycholate [extracellular] | several | - | SLC7A9 or SLCO1A2 or SLCO1B3 | -
HMR_1892 | glutathionyl-leukotriene C4 [cytosol] + HCO3- [cytosol] + taurochenodeoxycholate [extracellular] → glutathionyl-leukotriene C4 [extracellular] + HCO3- [extracellular] + taurochenodeoxycholate [cytosol] | several | - | SLC7A9 or SLCO1A2 or SLCO1B3 | -
(reversible) | HCO3- [extracellular] + S-glutathionyl-2-4-dinitrobenzene [extracellular] + taurocholate [cytosol] → HCO3- [cytosol] + S-glutathionyl-2-4-dinitrobenzene [cytosol] + taurocholate [extracellular] | several | - | SLC7A9 or SLCO1A2 or SLCO1B3 | -
HMR_1885 | glycocholate [extracellular] + HCO3- [cytosol] + S-glutathionyl-ethacrynic acid [cytosol] → glycocholate [cytosol] + HCO3- [extracellular] + S-glutathionyl-ethacrynic acid [extracellular] | several | - | SLC7A9 or SLCO1A2 or SLCO1B3 | -
(reversible) | HCO3- [extracellular] + S-glutathionyl-ethacrynic acid [extracellular] + taurocholate [cytosol] → HCO3- [cytosol] + S-glutathionyl-ethacrynic acid [cytosol] + taurocholate [extracellular] | several | - | SLC7A9 or SLCO1A2 or SLCO1B3 | -
HMR_1888 | chenodiol [extracellular] + HCO3- [cytosol] + S-glutathionyl-ethacrynic acid [cytosol] → chenodiol [cytosol] + HCO3- [extracellular] + S-glutathionyl-ethacrynic acid [extracellular] | several | - | SLC7A9 or SLCO1A2 or SLCO1B3 | -
(reversible) | HCO3- [extracellular] + S-glutathionyl-2-4-dinitrobenzene [extracellular] + taurochenodeoxycholate [cytosol] → HCO3- [cytosol] + S-glutathionyl-2-4-dinitrobenzene [cytosol] + taurochenodeoxycholate [extracellular] | several | - | SLC7A9 or SLCO1A2 or SLCO1B3 | -
HMR_1890 | HCO3- [cytosol] + S-glutathionyl-2-4-dinitrobenzene [cytosol] + taurocholate [extracellular] → HCO3- [extracellular] + S-glutathionyl-2-4-dinitrobenzene [extracellular] + taurocholate [cytosol] | several | - | SLC7A9 or SLCO1A2 or SLCO1B3 | -
(reversible) | HCO3- [extracellular] + S-glutathionyl-ethacrynic acid [extracellular] + taurochenodeoxycholate [cytosol] → HCO3- [cytosol] + S-glutathionyl-ethacrynic acid [cytosol] + taurochenodeoxycholate [extracellular] | several | - | SLC7A9 or SLCO1A2 or SLCO1B3 | -
HMR_1891 | HCO3- [cytosol] + S-glutathionyl-ethacrynic acid [cytosol] + taurocholate [extracellular] → HCO3- [extracellular] + S-glutathionyl-ethacrynic acid [extracellular] + taurocholate [cytosol] | several | - | SLC7A9 or SLCO1A2 or SLCO1B3 | -
HMR_1893 | HCO3- [cytosol] + S-glutathionyl-2-4-dinitrobenzene [cytosol] + taurochenodeoxycholate [extracellular] → HCO3- [extracellular] + S-glutathionyl-2-4-dinitrobenzene [extracellular] + taurochenodeoxycholate [cytosol] | several | - | SLC7A9 or SLCO1A2 or SLCO1B3 | -
HMR_1894 | HCO3- [cytosol] + S-glutathionyl-ethacrynic acid [cytosol] + taurochenodeoxycholate [extracellular] → HCO3- [extracellular] + S-glutathionyl-ethacrynic acid [extracellular] + taurochenodeoxycholate [cytosol] | several | - | SLC7A9 or SLCO1A2 or SLCO1B3 | -
HMR_1866 | 2 Na+ [extracellular] + taurochenodeoxycholate [extracellular] → 2 Na+ [cytosol] + taurochenodeoxycholate [cytosol] | several | - | SLC10A1 or SLC10A2 | -
HMR_1865 | 2 Na+ [extracellular] + taurocholate [extracellular] → 2 Na+ [cytosol] + taurocholate [cytosol] | several | - | SLC10A1 or SLC10A2 | -
(arm) | AMP + choloyl-CoA + PPi → pmet_HMR_1848 | endoplasmic reticulum | - | SLC27A5 or SLC27A2 | -
(No1) | 0.00017815 prot_Q9Y2P5 [extracellular] + pmet_HMR_1848 [endoplasmic reticulum] → ATP [endoplasmic reticulum] + cholate [endoplasmic reticulum] + CoA [endoplasmic reticulum] | several | - | SLC27A5 | -
(reversible) (arm) | ATP + cholate + CoA → pmet_HMR_1848_REV | endoplasmic reticulum | - | SLC27A5 or SLC27A2 | -
(reversible) (No1) | 0.00017815 prot_Q9Y2P5 [extracellular] + pmet_HMR_1848_REV [endoplasmic reticulum] → AMP [endoplasmic reticulum] + choloyl-CoA [endoplasmic reticulum] + PPi [endoplasmic reticulum] | several | - | SLC27A5 | -
(reversible) (No2) | 0.0095785 prot_O14975 [extracellular] + pmet_HMR_1848_REV [endoplasmic reticulum] → AMP [endoplasmic reticulum] + choloyl-CoA [endoplasmic reticulum] + PPi [endoplasmic reticulum] | several | - | SLC27A2 | -
(No2) | 0.00023148 prot_O14975 [extracellular] + pmet_HMR_1848 [endoplasmic reticulum] → ATP [endoplasmic reticulum] + cholate [endoplasmic reticulum] + CoA [endoplasmic reticulum] | several | - | SLC27A2 | -

Subsystem: Bile acid recycling